Pathway: Carbon metabolism - Candidatus Pinguicoccus supinus
KEGG pathway psup01200
Organism: Candidatus Pinguicoccus supinus (Prokaryotes > Bacteria > Verrucomicrobiota > Pinguicoccus)
Derived from the reference map by orthology, which does not show that the pathway is active here.
Only part of this genome's gene assignments is listed here.
Class: Pathway map

Reactions
Acetyl-CoA => Malonyl-CoA. ATP + Acetyl-CoA + HCO3- <=> ADP + Orthophosphate + Malonyl-CoA (R00742, EC 6.4.1.2). Catalysed by acetyl-CoA carboxylase carboxyl transferase subunit alpha: E5P55_00345.
